One subsystem of Lactobacillus delbrueckii subsp. lactis strain KCCM 34717 (Tjmoutinho/Lactobacillus), a genome-scale metabolic model of Lactobacillus delbrueckii subsp. lactis: 93 reactions and 68 genes.
The model file names no subsystems; reactions are grouped by the subsystem or pathway that their identifiers have in BiGG, VMH, KEGG or MetaCyc, so a group may be only a fragment of its pathway.

1. L-methionine R-oxide transport via ABC system
   H2O [cytosol] + ATP [cytosol] + L-methionine R-oxide [extracellular] => ADP [cytosol] + Phosphate [cytosol] + H+ [cytosol] + L-methionine R-oxide [cytosol]
   Genes: (29397_._15_._peg_._1030 or 29397_._15_._peg_._1740) and 29397_._15_._peg_._1028

2. Lead (Pb+2) ABC transporter
   H2O [cytosol] + ATP [cytosol] + Pb [cytosol] => ADP [cytosol] + Phosphate [cytosol] + H+ [cytosol] + Pb [extracellular]
   Genes: 29397_._15_._peg_._1162 or 29397_._15_._peg_._2047

3. glycine transport in/out via proton symport, EC 2.A.3.1.-
   Glycine [extracellular] + H+ [extracellular] <=> Glycine [cytosol] + H+ [cytosol]
   Genes: 29397_._15_._peg_._68

4. oligopeptide-transporting ATPase, EC 3.6.3.23, 3.A.1.5.-
   H2O [cytosol] + ATP [cytosol] + L-alanylglycine [extracellular] => ADP [cytosol] + Phosphate [cytosol] + H+ [cytosol] + L-alanylglycine [cytosol]
   Genes: 29397_._15_._peg_._1566 or 29397_._15_._peg_._1568 or 29397_._15_._peg_._1567 or (29397_._15_._peg_._1040 or 29397_._15_._peg_._1132 or 29397_._15_._peg_._1408 or 29397_._15_._peg_._1467 or 29397_._15_._peg_._1570 or 29397_._15_._peg_._1571 or 29397_._15_._peg_._1572 or 29397_._15_._peg_._1574 or 29397_._15_._peg_._1575 or 29397_._15_._peg_._1578 or 29397_._15_._peg_._1579 or 29397_._15_._peg_._1580 or 29397_._15_._peg_._1633 or 29397_._15_._peg_._176 or 29397_._15_._peg_._185 or 29397_._15_._peg_._387 or 29397_._15_._peg_._388 or 29397_._15_._peg_._479 or 29397_._15_._peg_._480 or 29397_._15_._peg_._912)

5. Dipeptide transport via ABC system (ala-thr), EC 3.A.1.5.-
   H2O [cytosol] + ATP [cytosol] + ala-L-Thr-L [extracellular] => ADP [cytosol] + Phosphate [cytosol] + H+ [cytosol] + ala-L-Thr-L [cytosol]
   Genes: 29397_._15_._peg_._1566 or 29397_._15_._peg_._1568 or 29397_._15_._peg_._1567 or (29397_._15_._peg_._1040 or 29397_._15_._peg_._1132 or 29397_._15_._peg_._1408 or 29397_._15_._peg_._1467 or 29397_._15_._peg_._1570 or 29397_._15_._peg_._1571 or 29397_._15_._peg_._1572 or 29397_._15_._peg_._1574 or 29397_._15_._peg_._1575 or 29397_._15_._peg_._1578 or 29397_._15_._peg_._1579 or 29397_._15_._peg_._1580 or 29397_._15_._peg_._1633 or 29397_._15_._peg_._176 or 29397_._15_._peg_._185 or 29397_._15_._peg_._387 or 29397_._15_._peg_._388 or 29397_._15_._peg_._479 or 29397_._15_._peg_._480 or 29397_._15_._peg_._912)

6. Dipeptide transport via ABC system (ala-glu), EC 3.A.1.5.-
   H2O [cytosol] + ATP [cytosol] + ala-L-glu-L [extracellular] => ADP [cytosol] + Phosphate [cytosol] + H+ [cytosol] + ala-L-glu-L [cytosol]
   Genes: 29397_._15_._peg_._1566 or 29397_._15_._peg_._1568 or 29397_._15_._peg_._1567 or (29397_._15_._peg_._1040 or 29397_._15_._peg_._1132 or 29397_._15_._peg_._1408 or 29397_._15_._peg_._1467 or 29397_._15_._peg_._1570 or 29397_._15_._peg_._1571 or 29397_._15_._peg_._1572 or 29397_._15_._peg_._1574 or 29397_._15_._peg_._1575 or 29397_._15_._peg_._1578 or 29397_._15_._peg_._1579 or 29397_._15_._peg_._1580 or 29397_._15_._peg_._1633 or 29397_._15_._peg_._176 or 29397_._15_._peg_._185 or 29397_._15_._peg_._387 or 29397_._15_._peg_._388 or 29397_._15_._peg_._479 or 29397_._15_._peg_._480 or 29397_._15_._peg_._912)

7. salicin transport via PEP:Pyr PTS
   Phosphoenolpyruvate [cytosol] + Salicin [extracellular] <=> Pyruvate [cytosol] + Salicin-6P [cytosol]
   Genes: 29397_._15_._peg_._1242

8. D-glucosamine transport via PEP:Pyr PTS
   Phosphoenolpyruvate [cytosol] + GLUM [extracellular] <=> Pyruvate [cytosol] + D-Glucosamine phosphate [cytosol]
   Genes: 29397_._15_._peg_._1242

9. D-fructose transport via PEP:Pyr PTS
   Phosphoenolpyruvate [cytosol] + D-Fructose [extracellular] <=> Pyruvate [cytosol] + D-fructose-1-phosphate [cytosol]
   Genes: 29397_._15_._peg_._1242 and 29397_._15_._peg_._2098 and 29397_._15_._peg_._2098 and 29397_._15_._peg_._2098

10. mannitol transport via PEP:Pyr PTS
   Phosphoenolpyruvate [cytosol] + D-Mannitol [extracellular] <=> Pyruvate [cytosol] + D-mannitol-1-phosphate [cytosol]
   Genes: 29397_._15_._peg_._1242 and 29397_._15_._peg_._1316 and 29397_._15_._peg_._1317 and 29397_._15_._peg_._1317

11. maltose transport via PEP:Pyr PTS
   Phosphoenolpyruvate [cytosol] + Maltose [extracellular] <=> Pyruvate [cytosol] + maltose-6-phosphate [cytosol]
   Genes: 29397_._15_._peg_._1242

12. sucrose transport via PEP:Pyr PTS
   Phosphoenolpyruvate [cytosol] + Sucrose [extracellular] <=> Pyruvate [cytosol] + 6-Phosphosucrose [cytosol]
   Genes: 29397_._15_._peg_._1242 and 29397_._15_._peg_._95 and 29397_._15_._peg_._95

13. Galactitol transport via PEP:Pyr PTS
   Phosphoenolpyruvate [cytosol] + Dulcose [extracellular] <=> Pyruvate [cytosol] + Galactitol 1-phosphate [cytosol]
   Genes: 29397_._15_._peg_._1242

14. N-Acetyl-D-glucosamine transport via PEP:Pyr PTS
   Phosphoenolpyruvate [cytosol] + N-Acetyl-D-glucosamine [extracellular] <=> Pyruvate [cytosol] + N-Acetyl-D-glucosamine 6-phosphate [cytosol]
   Genes: 29397_._15_._peg_._1242

15. arbutin transport via PEP:Pyr PTS
   Phosphoenolpyruvate [cytosol] + Ursin [extracellular] <=> Pyruvate [cytosol] + Arbutin-6P [cytosol]
   Genes: 29397_._15_._peg_._1242

16. Lactose transport via PEP:Pyr PTS
   Phosphoenolpyruvate [cytosol] + LACT [extracellular] <=> Pyruvate [cytosol] + Lactose-6-phosphate [cytosol]
   Genes: 29397_._15_._peg_._111 or 29397_._15_._peg_._109 or 29397_._15_._peg_._111

17. D-sorbitol transport via PEP:Pyr PTS
   Phosphoenolpyruvate [cytosol] + Sorbitol [extracellular] <=> Pyruvate [cytosol] + Sorbitol 6-phosphate [cytosol]
   Genes: 29397_._15_._peg_._1242

18. D-mannose transport via PEP:Pyr PTS
   Phosphoenolpyruvate [cytosol] + D-Mannose [extracellular] <=> Pyruvate [cytosol] + D-mannose-6-phosphate [cytosol]
   Genes: 29397_._15_._peg_._63 or (29397_._15_._peg_._1242 and 29397_._15_._peg_._61 and 29397_._15_._peg_._61 and 29397_._15_._peg_._62)

19. D-glucose transport via PEP:Pyr PTS
   D-Glucose [extracellular] + Phosphoenolpyruvate [cytosol] <=> Pyruvate [cytosol] + D-glucose-6-phosphate [cytosol]
   Genes: 29397_._15_._peg_._1242

20. trehalose transport via PEP:Pyr PTS
   Phosphoenolpyruvate [cytosol] + TRHL [extracellular] <=> Pyruvate [cytosol] + Trehalose 6-phosphate [cytosol]
   Genes: 29397_._15_._peg_._1242 and 29397_._15_._peg_._2163 and 29397_._15_._peg_._2163

21. cellobiose transport via PEP:Pyr PTS
   Phosphoenolpyruvate [cytosol] + CELB [extracellular] <=> Pyruvate [cytosol] + cellobiose 6-phoshate [cytosol]
   Genes: 29397_._15_._peg_._1271 or 29397_._15_._peg_._1982

22. Cadmium-translocating P-type ATPase, EC 3.6.3.3, 3.6.3.46, 3.A.3.-.-
   H2O [cytosol] + ATP [cytosol] + Cd2+ [cytosol] => ADP [cytosol] + Phosphate [cytosol] + H+ [cytosol] + Cd2+ [extracellular]
   Genes: 29397_._15_._peg_._1162 or 29397_._15_._peg_._2047

23. H2Ot5
   H2O [cytosol] => H2O [extracellular]

24. oligopeptide-transporting ATPase, EC 3.6.3.23, 3.A.1.5.-
   H2O [cytosol] + ATP [cytosol] + Cys-Gly [extracellular] => ADP [cytosol] + Phosphate [cytosol] + H+ [cytosol] + Cys-Gly [cytosol]
   Genes: 29397_._15_._peg_._1566 or 29397_._15_._peg_._1568 or 29397_._15_._peg_._1567 or (29397_._15_._peg_._1040 or 29397_._15_._peg_._1132 or 29397_._15_._peg_._1408 or 29397_._15_._peg_._1467 or 29397_._15_._peg_._1570 or 29397_._15_._peg_._1571 or 29397_._15_._peg_._1572 or 29397_._15_._peg_._1574 or 29397_._15_._peg_._1575 or 29397_._15_._peg_._1578 or 29397_._15_._peg_._1579 or 29397_._15_._peg_._1580 or 29397_._15_._peg_._1633 or 29397_._15_._peg_._176 or 29397_._15_._peg_._185 or 29397_._15_._peg_._387 or 29397_._15_._peg_._388 or 29397_._15_._peg_._479 or 29397_._15_._peg_._480 or 29397_._15_._peg_._912)

25. Ammonia transport via diffusion
   NH3 [extracellular] <=> NH3 [cytosol]
   Genes: 29397_._15_._peg_._201 or 29397_._15_._peg_._202

26. oligopeptide-transporting ATPase, EC 3.6.3.23, 3.A.1.5.-
   H2O [cytosol] + ATP [cytosol] + Gly-Met [extracellular] => ADP [cytosol] + Phosphate [cytosol] + H+ [cytosol] + Gly-Met [cytosol]
   Genes: 29397_._15_._peg_._1566 or 29397_._15_._peg_._1568 or 29397_._15_._peg_._1567 or (29397_._15_._peg_._1040 or 29397_._15_._peg_._1132 or 29397_._15_._peg_._1408 or 29397_._15_._peg_._1467 or 29397_._15_._peg_._1570 or 29397_._15_._peg_._1571 or 29397_._15_._peg_._1572 or 29397_._15_._peg_._1574 or 29397_._15_._peg_._1575 or 29397_._15_._peg_._1578 or 29397_._15_._peg_._1579 or 29397_._15_._peg_._1580 or 29397_._15_._peg_._1633 or 29397_._15_._peg_._176 or 29397_._15_._peg_._185 or 29397_._15_._peg_._387 or 29397_._15_._peg_._388 or 29397_._15_._peg_._479 or 29397_._15_._peg_._480 or 29397_._15_._peg_._912)

27. phosphate-transporting ATPase, EC 3.6.3.27, 3.A.1.7.-, 7.3.2.1
   H2O [cytosol] + ATP [cytosol] + Phosphate [extracellular] <=> ADP [cytosol] + 2 Phosphate [cytosol] + H+ [cytosol]
   Genes: 29397_._15_._peg_._903 and 29397_._15_._peg_._904 and 29397_._15_._peg_._905 and 29397_._15_._peg_._906

28. nonpolar-amino-acid-transporting ATPase, EC 3.6.3.22
   H2O [cytosol] + ATP [cytosol] + L-Methionine [extracellular] => ADP [cytosol] + Phosphate [cytosol] + L-Methionine [cytosol] + H+ [cytosol]
   Genes: (29397_._15_._peg_._1030 or 29397_._15_._peg_._1740) and 29397_._15_._peg_._1028

29. Choline ABC transport
   H2O [cytosol] + ATP [cytosol] + Choline sulfate [extracellular] => ADP [cytosol] + Phosphate [cytosol] + H+ [cytosol] + Choline sulfate [cytosol]
   Genes: 29397_._15_._peg_._211 or 29397_._15_._peg_._214

30. zinc transport via ABC system, EC 3.A.1.15.-, 7.2.2.s
   H2O [cytosol] + ATP [cytosol] + Zn2+ [extracellular] => ADP [cytosol] + Phosphate [cytosol] + Zn2+ [cytosol] + H+ [cytosol]
   Genes: 29397_._15_._peg_._2100

31. choline transport via ABC system
   H2O [cytosol] + ATP [cytosol] + Choline [extracellular] => ADP [cytosol] + Phosphate [cytosol] + H+ [cytosol] + Choline [cytosol]
   Genes: 29397_._15_._peg_._211 or 29397_._15_._peg_._214

32. oligopeptide-transporting ATPase, EC 3.6.3.23, 3.A.1.5.-
   H2O [cytosol] + ATP [cytosol] + ala-L-asp-L [extracellular] => ADP [cytosol] + Phosphate [cytosol] + H+ [cytosol] + ala-L-asp-L [cytosol]
   Genes: 29397_._15_._peg_._1566 or 29397_._15_._peg_._1568 or 29397_._15_._peg_._1567 or (29397_._15_._peg_._1040 or 29397_._15_._peg_._1132 or 29397_._15_._peg_._1408 or 29397_._15_._peg_._1467 or 29397_._15_._peg_._1570 or 29397_._15_._peg_._1571 or 29397_._15_._peg_._1572 or 29397_._15_._peg_._1574 or 29397_._15_._peg_._1575 or 29397_._15_._peg_._1578 or 29397_._15_._peg_._1579 or 29397_._15_._peg_._1580 or 29397_._15_._peg_._1633 or 29397_._15_._peg_._176 or 29397_._15_._peg_._185 or 29397_._15_._peg_._387 or 29397_._15_._peg_._388 or 29397_._15_._peg_._479 or 29397_._15_._peg_._480 or 29397_._15_._peg_._912)

33. Gly-Phe ABC transporters, EC 3.A.1.5.-
   H2O [cytosol] + ATP [cytosol] + Gly-Phe [extracellular] => ADP [cytosol] + Phosphate [cytosol] + H+ [cytosol] + Gly-Phe [cytosol]
   Genes: 29397_._15_._peg_._1566 or 29397_._15_._peg_._1568 or 29397_._15_._peg_._1567 or (29397_._15_._peg_._1040 or 29397_._15_._peg_._1132 or 29397_._15_._peg_._1408 or 29397_._15_._peg_._1467 or 29397_._15_._peg_._1570 or 29397_._15_._peg_._1571 or 29397_._15_._peg_._1572 or 29397_._15_._peg_._1574 or 29397_._15_._peg_._1575 or 29397_._15_._peg_._1578 or 29397_._15_._peg_._1579 or 29397_._15_._peg_._1580 or 29397_._15_._peg_._1633 or 29397_._15_._peg_._176 or 29397_._15_._peg_._185 or 29397_._15_._peg_._387 or 29397_._15_._peg_._388 or 29397_._15_._peg_._479 or 29397_._15_._peg_._480 or 29397_._15_._peg_._912)

34. D-serine transport via proton symport, EC 2.A.3.1.-
   H+ [extracellular] + D-Serine [extracellular] <=> H+ [cytosol] + D-Serine [cytosol]
   Genes: 29397_._15_._peg_._68

35. SERt2, EC 2.A.42.-.-
   L-Serine [extracellular] + H+ [extracellular] <=> L-Serine [cytosol] + H+ [cytosol]
   Genes: 29397_._15_._peg_._68

36. D-methionine transport via ABC system, EC 7.4.2.j
   H2O [cytosol] + ATP [cytosol] + D-Methionine [extracellular] => ADP [cytosol] + Phosphate [cytosol] + H+ [cytosol] + D-Methionine [cytosol]
   Genes: (29397_._15_._peg_._1030 or 29397_._15_._peg_._1740) and 29397_._15_._peg_._1028

37. Butyro-betaine ABC transport
   H2O [cytosol] + ATP [cytosol] + Butyro-betaine [extracellular] => ADP [cytosol] + Phosphate [cytosol] + H+ [cytosol] + Butyro-betaine [cytosol]
   Genes: 29397_._15_._peg_._694 and 29397_._15_._peg_._695 and 29397_._15_._peg_._695

38. Gly-Cys ABC transporters, EC 3.A.1.5.-
   H2O [cytosol] + ATP [cytosol] + Gly-Cys [extracellular] => ADP [cytosol] + Phosphate [cytosol] + H+ [cytosol] + Gly-Cys [cytosol]
   Genes: 29397_._15_._peg_._1566 or 29397_._15_._peg_._1568 or 29397_._15_._peg_._1567 or (29397_._15_._peg_._1040 or 29397_._15_._peg_._1132 or 29397_._15_._peg_._1408 or 29397_._15_._peg_._1467 or 29397_._15_._peg_._1570 or 29397_._15_._peg_._1571 or 29397_._15_._peg_._1572 or 29397_._15_._peg_._1574 or 29397_._15_._peg_._1575 or 29397_._15_._peg_._1578 or 29397_._15_._peg_._1579 or 29397_._15_._peg_._1580 or 29397_._15_._peg_._1633 or 29397_._15_._peg_._176 or 29397_._15_._peg_._185 or 29397_._15_._peg_._387 or 29397_._15_._peg_._388 or 29397_._15_._peg_._479 or 29397_._15_._peg_._480 or 29397_._15_._peg_._912)

39. Xanthine ion-coupled transport, EC 2.A.40.-.-
   H+ [extracellular] + XAN [extracellular] <=> H+ [cytosol] + XAN [cytosol]
   Genes: 29397_._15_._peg_._1548

40. oligopeptide-transporting ATPase, EC 3.6.3.23, 3.A.1.5.-
   H2O [cytosol] + ATP [cytosol] + Gly-Gln [extracellular] => ADP [cytosol] + Phosphate [cytosol] + H+ [cytosol] + Gly-Gln [cytosol]
   Genes: 29397_._15_._peg_._1566 or 29397_._15_._peg_._1568 or 29397_._15_._peg_._1567 or (29397_._15_._peg_._1040 or 29397_._15_._peg_._1132 or 29397_._15_._peg_._1408 or 29397_._15_._peg_._1467 or 29397_._15_._peg_._1570 or 29397_._15_._peg_._1571 or 29397_._15_._peg_._1572 or 29397_._15_._peg_._1574 or 29397_._15_._peg_._1575 or 29397_._15_._peg_._1578 or 29397_._15_._peg_._1579 or 29397_._15_._peg_._1580 or 29397_._15_._peg_._1633 or 29397_._15_._peg_._176 or 29397_._15_._peg_._185 or 29397_._15_._peg_._387 or 29397_._15_._peg_._388 or 29397_._15_._peg_._479 or 29397_._15_._peg_._480 or 29397_._15_._peg_._912)

41. riboflavin transport in via proton symport
   H+ [extracellular] + Riboflavin [extracellular] <=> H+ [cytosol] + Riboflavin [cytosol]
   Genes: 29397_._15_._peg_._984

42. D-alanine transport via proton symport, EC 2.A.3.1.-
   H+ [extracellular] + D-Alanine [extracellular] <=> H+ [cytosol] + D-Alanine [cytosol]
   Genes: 29397_._15_._peg_._68 or 29397_._15_._peg_._68

43. Glycine betaine transport via ABC system, EC 3.A.1.12.-
   H2O [cytosol] + ATP [cytosol] + BET [extracellular] => ADP [cytosol] + Phosphate [cytosol] + H+ [cytosol] + BET [cytosol]
   Genes: (29397_._15_._peg_._694 and 29397_._15_._peg_._695 and 29397_._15_._peg_._695) or 29397_._15_._peg_._694

44. Gly-Try ABC transporters, EC 3.A.1.5.-
   H2O [cytosol] + ATP [cytosol] + Gly-Tyr [extracellular] => ADP [cytosol] + Phosphate [cytosol] + H+ [cytosol] + Gly-Tyr [cytosol]
   Genes: 29397_._15_._peg_._1566 or 29397_._15_._peg_._1568 or 29397_._15_._peg_._1567 or (29397_._15_._peg_._1040 or 29397_._15_._peg_._1132 or 29397_._15_._peg_._1408 or 29397_._15_._peg_._1467 or 29397_._15_._peg_._1570 or 29397_._15_._peg_._1571 or 29397_._15_._peg_._1572 or 29397_._15_._peg_._1574 or 29397_._15_._peg_._1575 or 29397_._15_._peg_._1578 or 29397_._15_._peg_._1579 or 29397_._15_._peg_._1580 or 29397_._15_._peg_._1633 or 29397_._15_._peg_._176 or 29397_._15_._peg_._185 or 29397_._15_._peg_._387 or 29397_._15_._peg_._388 or 29397_._15_._peg_._479 or 29397_._15_._peg_._480 or 29397_._15_._peg_._912)

45. ATP phosphohydrolase (ferric-ion-transporting), EC 3.6.3.30, 7.2.2.e
   H2O [cytosol] + ATP [cytosol] + fe3 [extracellular] => ADP [cytosol] + Phosphate [cytosol] + H+ [cytosol] + fe3 [cytosol]

46. Proton sodium antiport
   H+ [cytosol] + Na+ [extracellular] <=> H+ [extracellular] + Na+ [cytosol]
   Genes: 29397_._15_._peg_._1949 or (29397_._15_._peg_._1949 and 29397_._15_._peg_._60)

47. cobalt transport in/out via permease (no H+)
   Co2+ [cytosol] <=> Co2+ [extracellular]
   Genes: 29397_._15_._peg_._2239

48. arsenobetaine transport in via ABC system
   H2O [cytosol] + ATP [cytosol] + ARSENOBETAINE [extracellular] => ADP [cytosol] + Phosphate [cytosol] + H+ [cytosol] + ARSENOBETAINE [cytosol]
   Genes: 29397_._15_._peg_._694 and 29397_._15_._peg_._695 and 29397_._15_._peg_._695

49. L-methionine S-oxide transport via ABC system
   H2O [cytosol] + ATP [cytosol] + L-Methionine S-oxide [extracellular] => ADP [cytosol] + Phosphate [cytosol] + H+ [cytosol] + L-Methionine S-oxide [cytosol]
   Genes: (29397_._15_._peg_._1030 or 29397_._15_._peg_._1740) and 29397_._15_._peg_._1028

50. Mercury (Hg+2) ABC transporter
   H2O [cytosol] + ATP [cytosol] + Hg2+ [cytosol] => ADP [cytosol] + Phosphate [cytosol] + H+ [cytosol] + Hg2+ [extracellular]
   Genes: 29397_._15_._peg_._1162 or 29397_._15_._peg_._2047

51. oligopeptide-transporting ATPase, EC 3.6.3.23, 3.A.1.5.-
   H2O [cytosol] + ATP [cytosol] + Ala-Leu [extracellular] => ADP [cytosol] + Phosphate [cytosol] + H+ [cytosol] + Ala-Leu [cytosol]
   Genes: 29397_._15_._peg_._1566 or 29397_._15_._peg_._1568 or 29397_._15_._peg_._1567 or (29397_._15_._peg_._1040 or 29397_._15_._peg_._1132 or 29397_._15_._peg_._1408 or 29397_._15_._peg_._1467 or 29397_._15_._peg_._1570 or 29397_._15_._peg_._1571 or 29397_._15_._peg_._1572 or 29397_._15_._peg_._1574 or 29397_._15_._peg_._1575 or 29397_._15_._peg_._1578 or 29397_._15_._peg_._1579 or 29397_._15_._peg_._1580 or 29397_._15_._peg_._1633 or 29397_._15_._peg_._176 or 29397_._15_._peg_._185 or 29397_._15_._peg_._387 or 29397_._15_._peg_._388 or 29397_._15_._peg_._479 or 29397_._15_._peg_._480 or 29397_._15_._peg_._912)

52. oligopeptide-transporting ATPase, EC 3.6.3.23
   H2O [cytosol] + ATP [cytosol] + gly-asp-L [extracellular] => ADP [cytosol] + Phosphate [cytosol] + H+ [cytosol] + gly-asp-L [cytosol]
   Genes: 29397_._15_._peg_._1566 or 29397_._15_._peg_._1568 or 29397_._15_._peg_._1567 or (29397_._15_._peg_._1040 or 29397_._15_._peg_._1132 or 29397_._15_._peg_._1408 or 29397_._15_._peg_._1467 or 29397_._15_._peg_._1570 or 29397_._15_._peg_._1571 or 29397_._15_._peg_._1572 or 29397_._15_._peg_._1574 or 29397_._15_._peg_._1575 or 29397_._15_._peg_._1578 or 29397_._15_._peg_._1579 or 29397_._15_._peg_._1580 or 29397_._15_._peg_._1633 or 29397_._15_._peg_._176 or 29397_._15_._peg_._185 or 29397_._15_._peg_._387 or 29397_._15_._peg_._388 or 29397_._15_._peg_._479 or 29397_._15_._peg_._480 or 29397_._15_._peg_._912)

53. Hypoxanthine ion-coupled transport
   H+ [extracellular] + HYXN [extracellular] <=> H+ [cytosol] + HYXN [cytosol]
   Genes: 29397_._15_._peg_._1704

54. Crotono-betaine ABC transport
   H2O [cytosol] + ATP [cytosol] + crotonobetaine [extracellular] => ADP [cytosol] + Phosphate [cytosol] + H+ [cytosol] + crotonobetaine [cytosol]
   Genes: 29397_._15_._peg_._694 and 29397_._15_._peg_._695 and 29397_._15_._peg_._695

55. Dipeptide transport via ABC system (gly-pro-L), EC 3.A.1.5.-
   H2O [cytosol] + ATP [cytosol] + gly-pro-L [extracellular] => ADP [cytosol] + Phosphate [cytosol] + H+ [cytosol] + gly-pro-L [cytosol]
   Genes: 29397_._15_._peg_._1566 or 29397_._15_._peg_._1568 or 29397_._15_._peg_._1567 or (29397_._15_._peg_._1040 or 29397_._15_._peg_._1132 or 29397_._15_._peg_._1408 or 29397_._15_._peg_._1467 or 29397_._15_._peg_._1570 or 29397_._15_._peg_._1571 or 29397_._15_._peg_._1572 or 29397_._15_._peg_._1574 or 29397_._15_._peg_._1575 or 29397_._15_._peg_._1578 or 29397_._15_._peg_._1579 or 29397_._15_._peg_._1580 or 29397_._15_._peg_._1633 or 29397_._15_._peg_._176 or 29397_._15_._peg_._185 or 29397_._15_._peg_._387 or 29397_._15_._peg_._388 or 29397_._15_._peg_._479 or 29397_._15_._peg_._480 or 29397_._15_._peg_._912)

56. Gly-Leu ABC transporters, EC 3.A.1.5.-
   H2O [cytosol] + ATP [cytosol] + Gly-Leu [extracellular] => ADP [cytosol] + Phosphate [cytosol] + H+ [cytosol] + Gly-Leu [cytosol]
   Genes: 29397_._15_._peg_._1566 or 29397_._15_._peg_._1568 or 29397_._15_._peg_._1567 or (29397_._15_._peg_._1040 or 29397_._15_._peg_._1132 or 29397_._15_._peg_._1408 or 29397_._15_._peg_._1467 or 29397_._15_._peg_._1570 or 29397_._15_._peg_._1571 or 29397_._15_._peg_._1572 or 29397_._15_._peg_._1574 or 29397_._15_._peg_._1575 or 29397_._15_._peg_._1578 or 29397_._15_._peg_._1579 or 29397_._15_._peg_._1580 or 29397_._15_._peg_._1633 or 29397_._15_._peg_._176 or 29397_._15_._peg_._185 or 29397_._15_._peg_._387 or 29397_._15_._peg_._388 or 29397_._15_._peg_._479 or 29397_._15_._peg_._480 or 29397_._15_._peg_._912)

57. Biotin ABC transporter
   H2O [cytosol] + ATP [cytosol] + BIOT [extracellular] => ADP [cytosol] + Phosphate [cytosol] + H+ [cytosol] + BIOT [cytosol]
   Genes: 29397_._15_._peg_._1755

58. O2 transport via diffusion
   O2 [extracellular] <=> O2 [cytosol]

59. Dipeptide transport via ABC system (gly-glu)
   H2O [cytosol] + ATP [cytosol] + gly-glu-L [extracellular] => ADP [cytosol] + Phosphate [cytosol] + H+ [cytosol] + gly-glu-L [cytosol]
   Genes: 29397_._15_._peg_._1566 or 29397_._15_._peg_._1568 or 29397_._15_._peg_._1567 or (29397_._15_._peg_._1040 or 29397_._15_._peg_._1132 or 29397_._15_._peg_._1408 or 29397_._15_._peg_._1467 or 29397_._15_._peg_._1570 or 29397_._15_._peg_._1571 or 29397_._15_._peg_._1572 or 29397_._15_._peg_._1574 or 29397_._15_._peg_._1575 or 29397_._15_._peg_._1578 or 29397_._15_._peg_._1579 or 29397_._15_._peg_._1580 or 29397_._15_._peg_._1633 or 29397_._15_._peg_._176 or 29397_._15_._peg_._185 or 29397_._15_._peg_._387 or 29397_._15_._peg_._388 or 29397_._15_._peg_._479 or 29397_._15_._peg_._480 or 29397_._15_._peg_._912)

60. oligopeptide-transporting ATPase, EC 3.6.3.23, 3.A.1.5.-
   H2O [cytosol] + ATP [cytosol] + Ala-Gln [extracellular] => ADP [cytosol] + Phosphate [cytosol] + H+ [cytosol] + Ala-Gln [cytosol]
   Genes: 29397_._15_._peg_._1566 or 29397_._15_._peg_._1568 or 29397_._15_._peg_._1567 or (29397_._15_._peg_._1040 or 29397_._15_._peg_._1132 or 29397_._15_._peg_._1408 or 29397_._15_._peg_._1467 or 29397_._15_._peg_._1570 or 29397_._15_._peg_._1571 or 29397_._15_._peg_._1572 or 29397_._15_._peg_._1574 or 29397_._15_._peg_._1575 or 29397_._15_._peg_._1578 or 29397_._15_._peg_._1579 or 29397_._15_._peg_._1580 or 29397_._15_._peg_._1633 or 29397_._15_._peg_._176 or 29397_._15_._peg_._185 or 29397_._15_._peg_._387 or 29397_._15_._peg_._388 or 29397_._15_._peg_._479 or 29397_._15_._peg_._480 or 29397_._15_._peg_._912)

61. Uracil permease, EC 2.A.40.-.-
   H+ [extracellular] + Uracil [extracellular] <=> H+ [cytosol] + Uracil [cytosol]
   Genes: 29397_._15_._peg_._1269

62. ATP phosphohydrolase (polar-amino-acid-importing), EC 3.6.3.21, 7.4.2.1
   H2O [cytosol] + ATP [cytosol] + L-Glutamine [extracellular] => ADP [cytosol] + Phosphate [cytosol] + L-Glutamine [cytosol] + H+ [cytosol]
   Genes: 29397_._15_._peg_._1299 or 29397_._15_._peg_._1703

63. Dipeptide transport via ABC system (met-ala), EC 3.A.1.5.-
   H2O [cytosol] + ATP [cytosol] + met-L-ala-L [extracellular] => ADP [cytosol] + Phosphate [cytosol] + H+ [cytosol] + met-L-ala-L [cytosol]
   Genes: 29397_._15_._peg_._1566 or 29397_._15_._peg_._1568 or 29397_._15_._peg_._1567 or (29397_._15_._peg_._1040 or 29397_._15_._peg_._1132 or 29397_._15_._peg_._1408 or 29397_._15_._peg_._1467 or 29397_._15_._peg_._1570 or 29397_._15_._peg_._1571 or 29397_._15_._peg_._1572 or 29397_._15_._peg_._1574 or 29397_._15_._peg_._1575 or 29397_._15_._peg_._1578 or 29397_._15_._peg_._1579 or 29397_._15_._peg_._1580 or 29397_._15_._peg_._1633 or 29397_._15_._peg_._176 or 29397_._15_._peg_._185 or 29397_._15_._peg_._387 or 29397_._15_._peg_._388 or 29397_._15_._peg_._479 or 29397_._15_._peg_._480 or 29397_._15_._peg_._912)

64. Dipeptide transport via ABC system (gly-asn), EC 3.A.1.5.-
   H2O [cytosol] + ATP [cytosol] + gly-asn-L [extracellular] => ADP [cytosol] + Phosphate [cytosol] + H+ [cytosol] + gly-asn-L [cytosol]
   Genes: 29397_._15_._peg_._1566 or 29397_._15_._peg_._1568 or 29397_._15_._peg_._1567 or (29397_._15_._peg_._1040 or 29397_._15_._peg_._1132 or 29397_._15_._peg_._1408 or 29397_._15_._peg_._1467 or 29397_._15_._peg_._1570 or 29397_._15_._peg_._1571 or 29397_._15_._peg_._1572 or 29397_._15_._peg_._1574 or 29397_._15_._peg_._1575 or 29397_._15_._peg_._1578 or 29397_._15_._peg_._1579 or 29397_._15_._peg_._1580 or 29397_._15_._peg_._1633 or 29397_._15_._peg_._176 or 29397_._15_._peg_._185 or 29397_._15_._peg_._387 or 29397_._15_._peg_._388 or 29397_._15_._peg_._479 or 29397_._15_._peg_._480 or 29397_._15_._peg_._912)

65. Potassium uptake, EC 1.A.1.-.-
   K+ [extracellular] <=> K+ [cytosol]
   Genes: 29397_._15_._peg_._272

66. oligopeptide-transporting ATPase, EC 3.6.3.23, 3.A.1.5.-
   H2O [cytosol] + ATP [cytosol] + Ala-His [extracellular] => ADP [cytosol] + Phosphate [cytosol] + H+ [cytosol] + Ala-His [cytosol]
   Genes: 29397_._15_._peg_._1566 or 29397_._15_._peg_._1568 or 29397_._15_._peg_._1567 or (29397_._15_._peg_._1040 or 29397_._15_._peg_._1132 or 29397_._15_._peg_._1408 or 29397_._15_._peg_._1467 or 29397_._15_._peg_._1570 or 29397_._15_._peg_._1571 or 29397_._15_._peg_._1572 or 29397_._15_._peg_._1574 or 29397_._15_._peg_._1575 or 29397_._15_._peg_._1578 or 29397_._15_._peg_._1579 or 29397_._15_._peg_._1580 or 29397_._15_._peg_._1633 or 29397_._15_._peg_._176 or 29397_._15_._peg_._185 or 29397_._15_._peg_._387 or 29397_._15_._peg_._388 or 29397_._15_._peg_._479 or 29397_._15_._peg_._480 or 29397_._15_._peg_._912)

67. thiamine transport via ABC system, EC 7.6.2.p
   H2O [cytosol] + ATP [cytosol] + Thiamin [extracellular] => ADP [cytosol] + Phosphate [cytosol] + H+ [cytosol] + Thiamin [cytosol]
   Genes: 29397_._15_._peg_._1918 and 29397_._15_._peg_._1919

68. CO2 transporter via diffusion
   CO2 [extracellular] <=> CO2 [cytosol]

69. Heme transport via ABC system
   H2O [cytosol] + ATP [cytosol] + Heme [extracellular] => ADP [cytosol] + Phosphate [cytosol] + Heme [cytosol] + H+ [cytosol]

70. calcium transport in/out via proton antiporter, EC 2.A.19.-.-
   Ca2+ [extracellular] + H+ [cytosol] => Ca2+ [cytosol] + H+ [extracellular]

71. sulfate transport in via proton symport, EC 2.A.53.-.-
   Sulfate [extracellular] + H+ [extracellular] => Sulfate [cytosol] + H+ [cytosol]

72. chlorideion transport out via diffusion
   Cl- [extracellular] => Cl- [cytosol]

73. nonpolar-amino-acid-transporting ATPase, EC 3.6.3.22
   H2O [cytosol] + ATP [cytosol] + L-Isoleucine [extracellular] => ADP [cytosol] + Phosphate [cytosol] + H+ [cytosol] + L-Isoleucine [cytosol]

74. Menaquinone transport
   Menaquinone 7 [extracellular] => Menaquinone 7 [cytosol]

75. L-tryptophan transport in via proton symport, EC 2.A.3.1.-
   L-Tryptophan [extracellular] + H+ [extracellular] => L-Tryptophan [cytosol] + H+ [cytosol]

76. NADP transporter
   NADP [extracellular] => NADP [cytosol]

77. folate transport via proton simport
   H+ [extracellular] + Folate [extracellular] => H+ [cytosol] + Folate [cytosol]

78. ATP phosphohydrolase (polar-amino-acid-importing), EC 3.6.3.21
   H2O [cytosol] + ATP [cytosol] + L-Lysine [extracellular] => ADP [cytosol] + Phosphate [cytosol] + L-Lysine [cytosol] + H+ [cytosol]

79. manganese transport in via proton symport, EC 2.A.55.-.-
   Mn2+ [extracellular] + H+ [extracellular] => Mn2+ [cytosol] + H+ [cytosol]

80. spermidine transport via ABC system, EC 3.6.3.31
   H2O [cytosol] + ATP [cytosol] + Spermidine [extracellular] => ADP [cytosol] + Phosphate [cytosol] + H+ [cytosol] + Spermidine [cytosol]

81. M-diaminopimelic acid ABC transport, EC 7.4.2.-
   H2O [cytosol] + ATP [cytosol] + meso-2,6-Diaminopimelate [extracellular] => ADP [cytosol] + Phosphate [cytosol] + H+ [cytosol] + meso-2,6-Diaminopimelate [cytosol]

82. putrescine transport via ABC system, EC 3.6.3.31
   H2O [cytosol] + ATP [cytosol] + Putrescine [extracellular] => ADP [cytosol] + Phosphate [cytosol] + H+ [cytosol] + Putrescine [cytosol]

83. NADH dehydrogenase (demethylmenaquinone-8 & 2.8 protons), EC 1.6.5.3
   NAD [cytosol] + 2.8 H+ [extracellular] + 2-Demethylmenaquinol 8 [cytosol] => NADH [cytosol] + 3.8 H+ [cytosol] + 2-Demethylmenaquinone 8 [cytosol]

84. CoA transporter
   CoA [extracellular] => CoA [cytosol]

85. Guanosine ion-coupled transport
   H+ [extracellular] + Guanosine [extracellular] => H+ [cytosol] + Guanosine [cytosol]

86. Octadecanoate transport via proton symport
   H+ [extracellular] + ocdca [extracellular] => H+ [cytosol] + ocdca [cytosol]

87. nonpolar-amino-acid-transporting ATPase, EC 3.6.3.22
   H2O [cytosol] + ATP [cytosol] + L-Valine [extracellular] => ADP [cytosol] + Phosphate [cytosol] + H+ [cytosol] + L-Valine [cytosol]

88. Copper transport via ABC system
   H2O [cytosol] + ATP [cytosol] + Cu2+ [extracellular] => ADP [cytosol] + Phosphate [cytosol] + Cu2+ [cytosol] + H+ [cytosol]
   Genes: 29397_._15_._peg_._1162 or 29397_._15_._peg_._2047

89. Copper-transporting ATPase, EC 3.6.3.-, 3.6.3.4, 3.A.3.-.-
   H2O [cytosol] + ATP [cytosol] + Cu2+ [cytosol] => ADP [cytosol] + Phosphate [cytosol] + Cu2+ [extracellular] + H+ [cytosol]
   Genes: 29397_._15_._peg_._1162 or 29397_._15_._peg_._2047

90. arginine/ornithine antiporter
   L-Arginine [extracellular] + Ornithine [cytosol] <=> L-Arginine [cytosol] + Ornithine [extracellular]
   Genes: 29397_._15_._peg_._18 or 29397_._15_._peg_._2276

91. ornithine transport via diffusion (extracellular to periplasm)
   Ornithine [extracellular] => Ornithine [cytosol]

92. Mg2+-importing ATPase, EC 3.6.3.2, 7.2.2.m
   H2O [cytosol] + ATP [cytosol] + Mg [extracellular] => ADP [cytosol] + Phosphate [cytosol] + H+ [cytosol] + Mg [cytosol]

93. magnesium transport in/out via permease (no H+), EC 1.A.35.-.-
   Mg [cytosol] <=> Mg [extracellular]
   Genes: 29397_._15_._peg_._2239

Subsystem: Transport